One subsystem of HBEC_with_HMPV_VBOF (MSBIDynamics/HMPV-Host-VBOF), a genome-scale metabolic model of Homo sapiens: 51 reactions and 1 gene.
The model file names no subsystems; reactions are grouped by the subsystem or pathway that their identifiers have in BiGG, VMH, KEGG or MetaCyc, so a group may be only a fragment of its pathway.

1. Acetoacetate transport via diffusion, glyoxysome
   Acetoacetate [cytosol] <=> Acetoacetate [peroxisome/glyoxysome]

2. Acetaldehyde transport via diffusion, glyoxysome
   Acetaldehyde [peroxisome/glyoxysome] <=> Acetaldehyde [cytosol]

3. ADP transporter, peroxisomal
   ADP [cytosol] <=> ADP [peroxisome/glyoxysome]

4. AMP transporter, peroxisome
   AMP [cytosol] <=> AMP [peroxisome/glyoxysome]

5. ATP transporter, peroxisomal
   ATP [cytosol] <=> ATP [peroxisome/glyoxysome]

6. Fatty acid intracellular transport
   C20:4-CoA [cytosol] <=> C20:4-CoA [peroxisome/glyoxysome]

7. Fatty acid intracellular transport
   Cervonyl coenzyme A [cytosol] <=> Cervonyl coenzyme A [peroxisome/glyoxysome]

8. CO2 peroxisomal transport
   CO2 [cytosol] <=> CO2 [peroxisome/glyoxysome]

9. Coenzyme A transport, peroxisomal
   CoA [cytosol] <=> CoA [peroxisome/glyoxysome]

10. Carnitine-propcarnitine carrier, peroxisomal
   L-Carnitine [cytosol] + Propionyl-carnitine [peroxisome/glyoxysome] => L-Carnitine [peroxisome/glyoxysome] + Propionyl-carnitine [cytosol]

11. Carnitine acetylcarnitine carrier  peroxisomal
   O Acetylcarnitine [peroxisome/glyoxysome] + L-Carnitine [cytosol] => O Acetylcarnitine [cytosol] + L-Carnitine [peroxisome/glyoxysome]
   Genes: CRAT

12. Bile acid intracellular transport
   Chenodeoxyglycocholate [peroxisome/glyoxysome] <=> Chenodeoxyglycocholate [cytosol]

13. Lipid, flip-flop intracellular transport
   3alpha,7alpha-Dihydroxy-5beta-cholestanate [mitochondria] <=> 3alpha,7alpha-Dihydroxy-5beta-cholestanate [peroxisome/glyoxysome]

14. Ethanol transport via diffusion, glyoxysome
   Ethanol [cytosol] <=> Ethanol [peroxisome/glyoxysome]

15. FADH2 transport, glyoxysome
   FADH2 [cytosol] <=> FADH2 [peroxisome/glyoxysome]

16. FAD transport by free diffusion, glyoxysome
   FAD [cytosol] <=> FAD [peroxisome/glyoxysome]

17. Lipid, flip-flop intracellular transport
   Farnesyl diphosphate [peroxisome/glyoxysome] <=> Farnesyl diphosphate [endoplasmic reticulum]

18. Bile acid intracellular transport
   Glycocholate [peroxisome/glyoxysome] <=> Glycocholate [cytosol]

19. Bile acid intracellular transport
   Glycochenodeoxycholate [peroxisome/glyoxysome] <=> Glycochenodeoxycholate [cytosol]

20. Glycine passive transport to peroxisome
   Glycine [cytosol] <=> Glycine [peroxisome/glyoxysome]

21. Glyoxylate transport  peroxisomal
   Glyoxylate [cytosol] <=> Glyoxylate [peroxisome/glyoxysome]

22. Glycolate transport, glyoxysome
   Glycolate [cytosol] => Glycolate [peroxisome/glyoxysome]

23. Fatty acid intracellular transport
   Hexacosanoyl CoA n C260CoA [cytosol] <=> Hexacosanoyl CoA n C260CoA [peroxisome/glyoxysome]

24. Hydroxymethylglutaryl-CoA reversible peroxisomal transport
   Hydroxymethylglutaryl CoA [cytosol] <=> Hydroxymethylglutaryl CoA [peroxisome/glyoxysome]

25. Hdd2coa intracellular transport
   Trans-Hexadec-2-enoyl-CoA [cytosol] <=> Trans-Hexadec-2-enoyl-CoA [peroxisome/glyoxysome]

26. Hypoxanthine diffusion in peroxisome
   Hypoxanthine [cytosol] => Hypoxanthine [peroxisome/glyoxysome]

27. H transporter, peroxisome
   H+ [cytosol] <=> H+ [peroxisome/glyoxysome]

28. L-lysine transport, peroxisomal (irreversible)
   L-Lysine [cytosol] => L-Lysine [peroxisome/glyoxysome]

29. NADPH transport, glyoxysome
   NADPH [cytosol] => NADPH [peroxisome/glyoxysome]

30. NADP transport, glyoxysome
   NADP+ [peroxisome/glyoxysome] => NADP+ [cytosol]

31. Sodium transport via diffusion (perioxisome)
   Sodium [cytosol] <=> Sodium [peroxisome/glyoxysome]

32. Ammonia peroxisomal transport
   Ammonium [cytosol] <=> Ammonium [peroxisome/glyoxysome]

33. Fatty acid intracellular transport
   Nervonyl coenzyme A [cytosol] <=> Nervonyl coenzyme A [peroxisome/glyoxysome]

34. Fatty acid intracellular transport
   Lignocericyl coenzyme A [cytosol] <=> Lignocericyl coenzyme A [peroxisome/glyoxysome]

35. Superoxide anion transport via diffusion (peroxisome)
   Superoxide anion [cytosol] <=> Superoxide anion [peroxisome/glyoxysome]

36. Fatty acid intracellular transport
   Octanoyl-CoA (n-C8:0CoA) [cytosol] <=> Octanoyl-CoA (n-C8:0CoA) [peroxisome/glyoxysome]

37. Fatty acid intracellular transport
   Octadecenoyl-CoA (n-C18:1CoA) [cytosol] <=> Octadecenoyl-CoA (n-C18:1CoA) [peroxisome/glyoxysome]

38. Oxalate transport out of peroxisome
   Oxalate [peroxisome/glyoxysome] => Oxalate [cytosol]

39. Diphosphate transporter, peroxisome
   Diphosphate [cytosol] <=> Diphosphate [peroxisome/glyoxysome]

40. Pristcoa peroxisomal transport
   Pristanoyl-CoA; 2,6,10,14-tetramethylpentadecanoyl-CoA [peroxisome/glyoxysome] <=> Pristanoyl-CoA; 2,6,10,14-tetramethylpentadecanoyl-CoA [cytosol]

41. Prist peroxisomal transport
   Pristanic acid [peroxisome/glyoxysome] <=> Pristanic acid [cytosol]

42. 2,3,4,5-Tetrahydropyridine-2-carboxylate transport, peroxisomal
   2,3,4,5-Tetrahydropyridine-2-carboxylate [cytosol] <=> 2,3,4,5-Tetrahydropyridine-2-carboxylate [peroxisome/glyoxysome]

43. Bile acid intracellular transport
   Taurocholic acid [peroxisome/glyoxysome] <=> Taurocholic acid [cytosol]

44. Bile acid intracellular transport
   Taurochenodeoxycholate [peroxisome/glyoxysome] <=> Taurochenodeoxycholate [cytosol]

45. Fatty acid intracellular transport
   Tetracosahexaenoyl coenzyme A [cytosol] <=> Tetracosahexaenoyl coenzyme A [peroxisome/glyoxysome]

46. Fatty acid intracellular transport
   Tetracosapentaenoyl coenzyme A, n-3 [cytosol] <=> Tetracosapentaenoyl coenzyme A, n-3 [peroxisome/glyoxysome]

47. Fatty acid intracellular transport
   Tetracosapentaenoyl coenzyme A, n-6 [cytosol] <=> Tetracosapentaenoyl coenzyme A, n-6 [peroxisome/glyoxysome]

48. Fatty acid intracellular transport
   Tetracosatetraenoyl coenzyme A [cytosol] <=> Tetracosatetraenoyl coenzyme A [peroxisome/glyoxysome]

49. Lipid, flip-flop intracellular transport
   3alpha,7alpha,12alpha-Trihydroxy-5beta-cholestanoate [mitochondria] <=> 3alpha,7alpha,12alpha-Trihydroxy-5beta-cholestanoate [peroxisome/glyoxysome]

50. Urate export from peroxisome
   Urate [peroxisome/glyoxysome] => Urate [cytosol]

51. Xanthine diffusion in peroxisome
   Xanthine [cytosol] => Xanthine [peroxisome/glyoxysome]

Subsystem: Transport, Peroxisomal